8-amino-7-oxononanoate biosynthesis IV in an organism or community that the file does not name
Subsystem of bsubtilis (hollowjellyfish0405/GEM-Analysis-gapseq-AlphaGEM-Zebrafish), a genome-scale metabolic model of an organism or community that the file does not name. It holds 40 reactions and 10 genes.

- H+ + L-Alanine + Pimeloyl-CoA → CO2 + CoA + 8-Amino-7-oxononanoate in the cytosol. 6-Carboxyhexanoyl-CoA:L-alanine C-carboxyhexanoyltransferase (decarboxylating) (EC 2.3.1.47), encoded by sp_O31777_O31777 or sp_P53556_P53556. KEGG R03210; MetaNetX MNXR95854.
- H+ + NADH + (2E)-Dodecenoyl-[acp] → NAD + Dodecanoyl-ACP in the cytosol. Dodecanoyl-[acyl-carrier protein]:malonyl-CoA C-acyltransferase(decarboxylating, oxoacyl- and enoyl-reducing) (EC 2.3.1.86), encoded by sp_O07610_O07610 or sp_O31826_O31826 or sp_P23971_P23971 or sp_P94547_P94547 or sp_P96575_P96575 or sp_P54616_P54616. KEGG R04724; MetaNetX MNXR109080.
- (R)-3-Hydroxybutanoyl-[acyl-carrier protein] → H2O + But-2-enoyl-[acyl-carrier protein] in the cytosol. (3R)-3-Hydroxybutanoyl-[acyl-carrier-protein] hydro-lyase (EC 4.2.1.59, 4.2.1.58, 4.2.1.60, 4.2.1.61), encoded by sp_P94584_P94584. KEGG R04428; MetaNetX MNXR94886.
- H+ + NADH + But-2-enoyl-[acyl-carrier protein] → NAD + Butyryl-ACP in the cytosol. Butyryl-[acyl-carrier protein]:malonyl-CoA C-acyltransferase(decarboxylating, oxoacyl- and enoyl-reducing) (EC 2.3.1.86), encoded by sp_O07610_O07610 or sp_O31826_O31826 or sp_P23971_P23971 or sp_P94547_P94547 or sp_P96575_P96575 or sp_P54616_P54616. KEGG R04429; MetaNetX MNXR108883.
- (R)-3-Hydroxyacyl-[acyl-carrier protein] ⇌ H2O + But-2-enoyl-[acyl-carrier protein] in the cytosol. 3-hydroxyacyl-[acyl-carrier-protein] dehydratase (n-C4:0) (EC 4.2.1.59, 4.2.1.58, 4.2.1.60, 4.2.1.61), encoded by sp_P94584_P94584.
- D-3-Hydroxyhexanoyl-[acp] ⇌ H2O + (2E)-Hexenoyl-[acp] in the cytosol. (3R)-3-Hydroxybutanoyl-[acyl-carrier-protein] hydro-lyase (EC 2.3.1.86), encoded by sp_O07610_O07610 or sp_O31826_O31826 or sp_P23971_P23971 or sp_P94547_P94547 or sp_P96575_P96575 or sp_P94584_P94584. KEGG R04954; MetaNetX MNXR94887.
- H+ + NADH + (2E)-Hexenoyl-[acp] → NAD + Hexanoyl-ACP in the cytosol. Hexanoyl-[acyl-carrier protein]:malonyl-CoA C-acyltransferase(decarboxylating, oxoacyl- and enoyl-reducing) (EC 2.3.1.86), encoded by sp_O07610_O07610 or sp_O31826_O31826 or sp_P23971_P23971 or sp_P94547_P94547 or sp_P96575_P96575 or sp_P54616_P54616. KEGG R04955; MetaNetX MNXR109246.
- R-3-hydroxypalmitoyl-acyl-carrierprotein- ⇌ H2O + (2E)-Hexadecenoyl-[acp] in the cytosol. (3R)-3-Hydroxypalmitoyl-[acyl-carrier-protein] hydro-lyase (EC 2.3.1.86), encoded by sp_O07610_O07610 or sp_O31826_O31826 or sp_P23971_P23971 or sp_P94547_P94547 or sp_P96575_P96575 or sp_P94584_P94584. KEGG R04544; MetaNetX MNXR94881.
- H+ + NADH + (2E)-Hexadecenoyl-[acp] → NAD + hexadecanoyl-acp in the cytosol. Hexadecanoyl-[acyl-carrier protein]:malonyl-CoA C-acyltransferase(decarboxylating, oxoacyl- and enoyl-reducing) (EC 2.3.1.86), encoded by sp_O07610_O07610 or sp_O31826_O31826 or sp_P23971_P23971 or sp_P94547_P94547 or sp_P96575_P96575 or sp_P54616_P54616. KEGG R04969; MetaNetX MNXR109258.
- H+ + NADH + (2E)-Hexadecenoyl-[acp] → NAD + Palmitoyl-ACP in the cytosol. trans hexadecenoyl-[acp] reductase (EC 1.3.1.9), encoded by sp_P54616_P54616.
- (R)-3-Hydroxyoctanoyl-[acyl-carrier protein] → H2O + (2E)-Octenoyl-[acp] in the cytosol. (3R)-3-Hydroxybutanoyl-[acyl-carrier-protein] hydro-lyase (EC 2.3.1.86), encoded by sp_O07610_O07610 or sp_O31826_O31826 or sp_P23971_P23971 or sp_P94547_P94547 or sp_P96575_P96575 or sp_P94584_P94584. KEGG R04537; MetaNetX MNXR94888.
- H+ + NADH + (2E)-Octenoyl-[acp] → NAD + Octanoyl-ACP in the cytosol. Octanoyl-[acyl-carrier protein]:malonyl-CoA C-acyltransferase(decarboxylating, oxoacyl- and enoyl-reducing) (EC 2.3.1.86), encoded by sp_O07610_O07610 or sp_O31826_O31826 or sp_P23971_P23971 or sp_P94547_P94547 or sp_P96575_P96575 or sp_P54616_P54616. KEGG R04958; MetaNetX MNXR109249.
- HMA ⇌ H2O + (2E)-Tetradecenoyl-[acp] in the cytosol. (3R)-3-Hydroxypalmitoyl-[acyl-carrier-protein] hydro-lyase (EC 2.3.1.86), encoded by sp_O07610_O07610 or sp_O31826_O31826 or sp_P23971_P23971 or sp_P94547_P94547 or sp_P96575_P96575 or sp_P94584_P94584. KEGG R04568; MetaNetX MNXR94879.
- H+ + NADH + (2E)-Tetradecenoyl-[acp] → NAD + Myristoyl-ACP in the cytosol. Tetradecanoyl-[acyl-carrier protein]:malonyl-CoA C-acyltransferase(decarboxylating, oxoacyl- and enoyl-reducing) (EC 2.3.1.86), encoded by sp_O07610_O07610 or sp_O31826_O31826 or sp_P23971_P23971 or sp_P94547_P94547 or sp_P96575_P96575 or sp_P54616_P54616. KEGG R04966; MetaNetX MNXR109255.
- NADP + R-3-hydroxypalmitoyl-acyl-carrierprotein- ⇌ H+ + NADPH + 3-oxohexadecanoyl-acp in the cytosol. (3R)-3-Hydroxypalmitoyl-[acyl-carrier-protein]:NADP+ oxidoreductase (EC 2.3.1.86), encoded by sp_O07610_O07610 or sp_O31826_O31826 or sp_P23971_P23971 or sp_P94547_P94547 or sp_P96575_P96575 or sp_P51831_P51831. KEGG R04543; MetaNetX MNXR94946.
- NADP + D-3-Hydroxyhexanoyl-[acp] ⇌ H+ + NADPH + 3-Oxohexanoyl-[acp] in the cytosol. (3R)-3-Hydroxyhexanoyl-[acyl-carrier-protein]:NADP+ oxidoreductase (EC 2.3.1.86), encoded by sp_O07610_O07610 or sp_O31826_O31826 or sp_P23971_P23971 or sp_P94547_P94547 or sp_P96575_P96575 or sp_P51831_P51831. KEGG R04953; MetaNetX MNXR94952.
- H+ + NADPH + 3-oxodecanoyl-acp → NADP + (R)-3-Hydroxydecanoyl-[acyl-carrier protein] in the cytosol. (3R)-3-Hydroxydecanoyl-[acyl-carrier-protein]:NADP+ oxidoreductase (EC 2.3.1.86), encoded by sp_O07610_O07610 or sp_O31826_O31826 or sp_P23971_P23971 or sp_P94547_P94547 or sp_P96575_P96575 or sp_P51831_P51831. KEGG R04534; MetaNetX MNXR94941.
- (R)-3-Hydroxydecanoyl-[acyl-carrier protein] ⇌ H2O + (2E)-Decenoyl-[acp] in the cytosol. (3R)-3-Hydroxybutanoyl-[acyl-carrier-protein] hydro-lyase (EC 2.3.1.86), encoded by sp_O07610_O07610 or sp_O31826_O31826 or sp_P23971_P23971 or sp_P94547_P94547 or sp_P96575_P96575 or sp_P94584_P94584. KEGG R04535; MetaNetX MNXR94876.
- H+ + NADH + (2E)-Decenoyl-[acp] → NAD + Decanoyl-ACP in the cytosol. Decanoyl-[acyl-carrier protein]:malonyl-CoA C-acyltransferase(decarboxylating, oxoacyl- and enoyl-reducing) (EC 2.3.1.86), encoded by sp_O07610_O07610 or sp_O31826_O31826 or sp_P23971_P23971 or sp_P94547_P94547 or sp_P96575_P96575 or sp_P54616_P54616. KEGG R04961; MetaNetX MNXR109252.
- NADP + (R)-3-Hydroxybutanoyl-[acyl-carrier protein] ⇌ H+ + NADPH + Acetoacetyl-ACP in the cytosol. (3R)-3-Hydroxybutanoyl-[acyl-carrier protein]:NADP+ oxidoreductase (EC 2.3.1.86), encoded by sp_O07610_O07610 or sp_O31826_O31826 or sp_P23971_P23971 or sp_P94547_P94547 or sp_P96575_P96575 or sp_P51831_P51831. KEGG R04533; MetaNetX MNXR94951.
- NADP + D-3-Hydroxydodecanoyl-[acp] ⇌ H+ + NADPH + 3-oxododecanoyl-acp in the cytosol. (3R)-3-Hydroxydodecanoyl-[acyl-carrier-protein]:NADP+ oxidoreductase (EC 2.3.1.86), encoded by sp_O07610_O07610 or sp_O31826_O31826 or sp_P23971_P23971 or sp_P94547_P94547 or sp_P96575_P96575 or sp_P51831_P51831. KEGG R04964; MetaNetX MNXR94942.
- NADP + (R)-3-Hydroxyoctanoyl-[acyl-carrier protein] ⇌ H+ + NADPH + 3-oxooctanoyl-acp in the cytosol. (3R)-3-Hydroxyoctanoyl-[acyl-carrier-protein]:NADP+ oxidoreductase (EC 2.3.1.86), encoded by sp_O07610_O07610 or sp_O31826_O31826 or sp_P23971_P23971 or sp_P94547_P94547 or sp_P96575_P96575 or sp_P51831_P51831. KEGG R04536; MetaNetX MNXR94953.
- NADP + HMA ⇌ H+ + NADPH + 3-oxotetradecanoyl-acp in the cytosol. (3R)-3-Hydroxytetradecanoyl-[acyl-carrier-protein]:NADP+ oxidoreductase (EC 2.3.1.86), encoded by sp_O07610_O07610 or sp_O31826_O31826 or sp_P23971_P23971 or sp_P94547_P94547 or sp_P96575_P96575 or sp_P51831_P51831. KEGG R04566; MetaNetX MNXR94944.
- H+ + NADH + trans-2,3-Dehydroacyl-[acyl-carrier protein] → NAD + Acyl-[acyl-carrier protein] in the cytosol. acyl-[acyl-carrier-protein]:NAD+ oxidoreductase (EC 1.3.1.9), encoded by sp_P54616_P54616. KEGG R01403; MetaNetX MNXR106970.
- R-3-hydroxypalmitoyl-acyl-carrierprotein- ⇌ H2O + 2-Hexadecenoyl-[acyl-carrier protein] in the cytosol. (3R)-3-Hydroxypalmitoyl-[acyl-carrier protein] hydro-lyase (EC 4.2.1.59, 4.2.1.58, 4.2.1.60, 4.2.1.61), encoded by sp_P94584_P94584.
- H+ + NADH + (2E)-Octadecenoyl-[acp] → NAD + Stearoyl-[acyl-carrier protein] in the cytosol. rxn07579 (EC 1.3.1.9), encoded by sp_P54616_P54616. KEGG R07765; MetaNetX MNXR111353.
- H+ + NADPH + 3-oxo-cis-dodec-5-enoyl-[acyl-carrier protein] ⇌ NADP + (R)-3-hydroxy-cis-dodec-5-enoyl-[acyl-carrier protein] in the cytosol. 3-oxoacyl-[acyl-carrier-protein] reductase (n-C12:1) (EC 1.1.1.100), encoded by sp_P51831_P51831.
- (R)-3-hydroxy-cis-dodec-5-enoyl-[acyl-carrier protein] → H2O + trans-3-cis-5-dodecenoyl-[acyl-carrier protein] in the cytosol. 3-hydroxyacyl-[acyl-carrier-protein] dehydratase (n-C12:1) (EC 4.2.1.59, 4.2.1.58, 4.2.1.60, 4.2.1.61), encoded by sp_P94584_P94584.
- H+ + NADH + trans-3-cis-5-dodecenoyl-[acyl-carrier protein] ⇌ NAD + cis-dodec-5-enoyl-[acyl-carrier protein] in the cytosol. enoyl-[acyl-carrier-protein] reductase (NADH) (n-C12:1) (EC 1.3.1.9), encoded by sp_P54616_P54616.
- H+ + NADPH + 3-oxo-cis-myristol-7-eoyl-[acyl-carrier protein] ⇌ NADP + (R)-3-hydroxy-cis-myristol-7-eoyl-[acyl-carrier protein] in the cytosol. 3-oxoacyl-[acyl-carrier-protein] reductase (n-C14:1) (EC 1.1.1.100), encoded by sp_P51831_P51831.
- (R)-3-hydroxy-cis-myristol-7-eoyl-[acyl-carrier protein] → H2O + trans-3-cis-7-myristoleoyl-[acyl-carrier protein] in the cytosol. 3-hydroxyacyl-[acyl-carrier-protein] dehydratase (n-C14:1) (EC 4.2.1.59, 4.2.1.58, 4.2.1.60, 4.2.1.61), encoded by sp_P94584_P94584.
- H+ + NADH + trans-3-cis-7-myristoleoyl-[acyl-carrier protein] ⇌ NAD + Tetradecenoyl-ACP in the cytosol. enoyl-[acyl-carrier-protein] reductase (NADH) (n-C14:1) (EC 1.3.1.9), encoded by sp_P54616_P54616.
- H+ + NADPH + 3-oxo-cis-palm-9-eoyl-[acyl-carrier protein] ⇌ NADP + (R)-3-hydroxy-cis-palm-9-eoyl-[acyl-carrier protein] in the cytosol. 3-oxoacyl-[acyl-carrier-protein] reductase (n-C16:1) (EC 1.1.1.100), encoded by sp_P51831_P51831.
- (R)-3-hydroxy-cis-palm-9-eoyl-[acyl-carrier protein] → H2O + trans-3-cis-9-palmitoleoyl-[acyl-carrier protein] in the cytosol. 3-hydroxyacyl-[acyl-carrier-protein] dehydratase (n-C16:1) (EC 4.2.1.59, 4.2.1.58, 4.2.1.60, 4.2.1.61), encoded by sp_P94584_P94584.
- H+ + NADH + trans-3-cis-9-palmitoleoyl-[acyl-carrier protein] ⇌ NAD + Hexadecenoyl-ACP in the cytosol. enoyl-[acyl-carrier-protein] reductase (NADH) (n-C16:1) (EC 1.3.1.9), encoded by sp_P54616_P54616.
- H+ + NADPH + 3-Oxooctadecanoyl-[acyl-carrier protein] ⇌ NADP + R-3-Hydroxyoctadecanoyl-acyl-carrierprotein- in the cytosol. 3-oxoacyl-[acyl-carrier-protein] reductase (n-C18:0) (EC 1.1.1.100), encoded by sp_P51831_P51831.
- R-3-Hydroxyoctadecanoyl-acyl-carrierprotein- → H2O + trans-octadec-2-enoyl-[acyl-carrier protein] in the cytosol. 3-hydroxyacyl-[acyl-carrier-protein] dehydratase (n-C18:0) (EC 4.2.1.59, 4.2.1.58, 4.2.1.60, 4.2.1.61), encoded by sp_P94584_P94584. KEGG R07764; MetaNetX MNXR94883.
- H+ + NADPH + 3-oxo-cis-vacc-11-enoyl-[acyl-carrier protein] ⇌ NADP + (R)-3-hydroxy-cis-vacc-11-enoyl-[acyl-carrier protein] in the cytosol. 3-oxoacyl-[acyl-carrier-protein] reductase (n-C18:1) (EC 1.1.1.100), encoded by sp_P51831_P51831.
- (R)-3-hydroxy-cis-vacc-11-enoyl-[acyl-carrier protein] → H2O + trans-3-cis-11-vacceoyl-[acyl-carrier protein] in the cytosol. 3-hydroxyacyl-[acyl-carrier-protein] dehydratase (n-C18:1) (EC 4.2.1.59, 4.2.1.58, 4.2.1.60, 4.2.1.61), encoded by sp_P94584_P94584.
- H+ + NADH + trans-3-cis-11-vacceoyl-[acyl-carrier protein] ⇌ NAD + Octadecenoyl-ACP in the cytosol. enoyl-[acyl-carrier-protein] reductase (NADH) (n-C18:1) (EC 1.3.1.9), encoded by sp_P54616_P54616.

Genes: sp_O31777_O31777, sp_P53556_P53556, sp_O07610_O07610, sp_O31826_O31826, sp_P23971_P23971, sp_P94547_P94547, sp_P96575_P96575, sp_P54616_P54616, sp_P94584_P94584, sp_P51831_P51831